Cardiolipin Biosynthesis CL(i-15:0/i-15:0/i-18:0/19:0) (SMP0566763, PW600032)

Organism: Bos taurus
Category: Metabolite Pathway / Metabolic
Propagated by homology from SMP0436641

Summary:
Cardiolipin (CL) is an important component of the inner mitochondrial membrane where it constitutes about 20% of the total lipid composition. It is essential for the optimal function of numerous enzymes that are involved in mitochondrial energy metabolism (Wikipedia). Cardiolipin biosynthesis occurs mainly in the mitochondria, but there also exists an alternative synthesis route for CDP-diacylglycerol that takes place in the endoplasmic reticulum. This second route may supplement this pathway. All membrane-localized enzymes are coloured dark green in the image. First, dihydroxyacetone phosphate (or glycerone phosphate) from glycolysis is used by the cytosolic enzyme glycerol-3-phosphate dehydrogenase [NAD(+)] to synthesize sn-glycerol 3-phosphate. Second, the mitochondrial outer membrane enzyme glycerol-3-phosphate acyltransferase esterifies an acyl-group to the sn-1 position of sn-glycerol 3-phosphate to form 1-acyl-sn-glycerol 3-phosphate (lysophosphatidic acid or LPA). Third, the enzyme 1-acyl-sn-glycerol-3-phosphate acyltransferase converts LPA into phosphatidic acid (PA or 1,2-diacyl-sn-glycerol 3-phosphate) by esterifying an acyl-group to the sn-2 position of the glycerol backbone. PA is then transferred to the inner mitochondrial membrane to continue cardiolipin synthesis. Fourth, magnesium-dependent phosphatidate cytidylyltransferase catalyzes the conversion of PA into CDP-diacylglycerol. Fifth, CDP-diacylglycerol--glycerol-3-phosphate 3-phosphatidyltransferase synthesizes phosphatidylglycerophosphate (PGP). Sixth, phosphatidylglycerophosphatase and protein-tyrosine phosphatase dephosphorylates PGP to form phosphatidylglycerol (PG). Last, cardiolipin synthase catalyzes the synthesis of cardiolipin by transferring a phosphatidyl group from a second CDP-diacylglycerol to PG. It requires a divalent metal cation cofactor.

Proteins:
Glycerol-3-phosphate dehydrogenase [NAD(+)], cytoplasmic (GPD1, Q5EA88); Glycerol-3-phosphate dehydrogenase [NAD(+)], cytoplasmic (GPD1, Q2HJE6); Phosphatidate cytidylyltransferase 2 (CDS2, A0JNC1); CDP-diacylglycerol--glycerol-3-phosphate 3-phosphatidyltransferase, mitochondrial (PGS1, Q2KJ28); Glycerol-3-phosphate acyltransferase; 1-Acyl-sn-glycerol-3-phosphate acyltransferase epsilon; Phosphatidylglycerophosphatase and protein-tyrosine phosphatase 1; Cardiolipin synthase

Genes in the diagram:
GPAM, AGPAT4, PTPMT1, CRLS1

Metabolites:
CDP-DG(i-15:0/i-15:0); Coenzyme A; Cytidine monophosphate; Cytidine triphosphate; Dihydroxyacetone phosphate; Glycerol 3-phosphate; Hydrogen Ion; Isopentadecanoyl-CoA; LysoPA(i-15:0/0:0); NAD; NADH; PA(i-15:0/i-15:0); PG(16:0/16:0); Phosphate; Pyrophosphate; Water

Reactions among these elements:
1. Dihydroxyacetone phosphate + NADH => Glycerol 3-phosphate + NAD; catalysed by Glycerol-3-phosphate dehydrogenase [NAD(+)], cytoplasmic (GPD1)
2. Isopentadecanoyl-CoA + Glycerol 3-phosphate => Coenzyme A + LysoPA(i-15:0/0:0); catalysed by Glycerol-3-phosphate acyltransferase

References:
PMID 16305752, PMID 16276094, PMID 19393038